One subsystem of iIT341_min_medI_gpr (pvilaca/metabolicmodels), a genome-scale metabolic model of Helicobacter pylori 26695: 5 reactions and 3 genes.

- 2-Oxoglutarate + L-Isoleucine ⇌ (S)-3-Methyl-2-oxopentanoate + L-Glutamate in the cytosol. isoleucine transaminase (EC 2.6.1.42), encoded by HP1468.
- 2-Oxoglutarate + L-Leucine ⇌ 4-Methyl-2-oxopentanoate + L-Glutamate in the cytosol. leucine transaminase (EC 2.6.1.42, 2.6.1.6, 2.6.1.67), encoded by HP1468.
- 2-Oxoglutarate + L-Valine ⇌ 3-Methyl-2-oxobutanoate + L-Glutamate in the cytosol. valine transaminase (EC 2.6.1.42, 2.6.1.6), encoded by HP1468.
- FAD + L-Proline → 1-Pyrroline-5-carboxylate + FADH2 + H+ in the cytosol. Proline dehydrogenase (EC 1.5.-.-, 1.5.99.8), encoded by HP0056.
- L-Threonine → 2-Oxobutanoate + Ammonium in the cytosol. L-threonine deaminase (EC 4.3.1.19), encoded by HP0132.

Genes: HP1468, HP0056, HP0132

Subsystem: Amino Acid Degradation